One subsystem of DP (cumbof/muODE), a genome-scale metabolic model of an organism or community that the file does not name: 8 reactions and 3 genes.

reaction | equation | compartment | EC | gene rule | PMID
D-glucose-6-phosphate aldose-ketose-isomerase | D-glucose-6-phosphate <=> D-fructose-6-phosphate | cytosol | 5.3.1.9 | DS996361_1_34 | -
D-mannose-6-phosphate aldose-ketose-isomerase | D-mannose-6-phosphate <=> D-fructose-6-phosphate | cytosol | 5.3.1.8 | DS996351_1_58 | -
beta-D-Glucose 6-phosphate ketol-isomerase | beta-D-Glucose 6-phosphate <=> D-fructose-6-phosphate | cytosol | 5.3.1.9 | DS996361_1_34 | -
D-Mannose 6-phosphate 1,6-phosphomutase | D-mannose-6-phosphate <=> D-Mannose1-phosphate | cytosol | 5.4.2.8 | DS996361_1_124 | -
GTP:alpha-D-mannose-1-phosphate guanylyltransferase | GTP + D-Mannose1-phosphate => PPi + GDP-mannose | cytosol | 2.7.7.13 | DS996351_1_58 | -
alpha-D-Glucose 6-phosphate ketol-isomerase | D-glucose-6-phosphate <=> beta-D-Glucose 6-phosphate | cytosol | 5.3.1.9 | DS996361_1_34 | -
D-mannose-6-phosphate aldose-ketose-isomerase | D-mannose-6-phosphate <=> 6-O-phosphonato-beta-D-fructofuranose | cytosol | 5.3.1.8 | DS996351_1_58 | -
alpha-D-Glucose 6-phosphate ketol-isomerase | 6-O-phosphonato-alpha-D-glucopyranose <=> 6-O-phosphonato-beta-D-fructofuranose | cytosol | 5.3.1.9 | DS996361_1_34 | -

Genes: DS996361_1_34, DS996351_1_58, DS996361_1_124

Subsystem: GDP-mannose biosynthesis